One subsystem of B_producta (DriesClose/Validation-PaRMMoSaHN), a genome-scale metabolic model of an organism or community that the file does not name: 8 reactions and 4 genes.

- 2-Oxoglutarate + L-Aspartate ⇌ L-Glutamate + Oxaloacetate in the cytosol. L-Aspartate:2-oxoglutarate aminotransferase (EC 2.6.1.1), encoded by OCPOBL_02380 or OCPOBL_04985.
- 2-Oxoglutarate + L-Phenylalanine ⇌ L-Glutamate + Phenylpyruvate in the cytosol. L-Phenylalanine:2-oxoglutarate aminotransferase (EC 2.6.1.1, 2.6.1.57, 2.6.1.27), encoded by OCPOBL_02380 or OCPOBL_04985.
- 2-Oxoglutarate + L-Tyrosine ⇌ L-Glutamate + p-hydroxyphenylpyruvate in the cytosol. L-Tyrosine:2-oxoglutarate aminotransferase (EC 2.6.1.1), encoded by OCPOBL_02380 or OCPOBL_04985.
- 2-Oxoglutarate + L-Cysteine ⇌ L-Glutamate + Mercaptopyruvate in the cytosol. L-Cysteine:2-oxoglutarate aminotransferase (EC 2.6.1.1), encoded by OCPOBL_02380 or OCPOBL_04985.
- 2-Oxoglutarate + L-Cysteate ⇌ L-Glutamate + 3-Sulfopyruvate in the cytosol. L-Cysteate:2-oxoglutarate aminotransferase (EC 2.6.1.1), encoded by OCPOBL_02380 or OCPOBL_04985.
- 2-Oxoglutarate + 3-Sulfinoalanine ⇌ L-Glutamate + 3-Sulfinopyruvate in the cytosol. 3-Sulfino-L-alanine:2-oxoglutarate aminotransferase (EC 2.6.1.1), encoded by OCPOBL_02380 or OCPOBL_04985.
- 2-Oxoglutarate + (2S,4R)-2-amino-4-hydroxypentanedioate ⇌ L-Glutamate + (2R)-2-hydroxy-4-oxopentanedioate in the cytosol. L-erythro-4-Hydroxyglutamate:2-oxoglutarate aminotransferase (EC 2.6.1.1), encoded by OCPOBL_02380 or OCPOBL_04985.
- H+ + 3-Sulfopyruvate → CO2 + Sulfoacetaldehyde in the cytosol. sulfopyruvate carboxy-lyase (EC 4.1.1.79), encoded by OCPOBL_03995 or OCPOBL_27655.

Subsystem: coenzyme M biosynthesis II